One subsystem of AGORA2 Alistipes nov ERR2221210, a genome-scale metabolic model of Alistipes nov ERR2221210, version 2.01: 14 reactions and 16 genes.

reaction | equation | compartment | EC | gene rule | PMID
aspartate kinase, irreversible | L-aspartate + ATP -> 4-Phospho-L-aspartate + ADP | cytosol | - | ERR2221210.contigs.RAST.CDS.1173 | -
aspartate-semialdehyde dehydrogenase | L-Aspartate 4-semialdehyde + NADP+ + phosphate <-> 4-Phospho-L-aspartate + H+ + NADPH | cytosol | 1.2.1.11 | ERR2221210.contigs.RAST.CDS.1168 | -
homoserine dehydrogenase (NADH) | L-homoserine + NAD+ <-> L-Aspartate 4-semialdehyde + H+ + NADH | cytosol | 1.1.1.3 | ERR2221210.contigs.RAST.CDS.1666 | -
homoserine dehydrogenase (NADPH) | L-homoserine + NADP+ <-> L-Aspartate 4-semialdehyde + H+ + NADPH | cytosol | 1.1.1.3 | ERR2221210.contigs.RAST.CDS.1666 | -
3-Phospho-D-glycerateNAD+ 2-oxidoreductase | 3-Phospho-D-glycerate + NAD+ <-> 3-phosphonatooxypyruvate(3-) + H+ + NADH | cytosol | 1.1.1.95 | ERR2221210.contigs.RAST.CDS.1691 or ERR2221210.contigs.RAST.CDS.1855 | -
Phosphoserine Transaminase | 3-phosphonatooxypyruvate(3-) + L-glutamate -> 2-Oxoglutarate + O-Phospho-L-serine | cytosol | 2.6.1.52 | ERR2221210.contigs.RAST.CDS.1692 | -
Phosphoserine Phosphatase (L-Serine) | H2O + O-Phospho-L-serine -> phosphate + L-serine | cytosol | 3.1.3.3 | ERR2221210.contigs.RAST.CDS.1829 | -
Glycine Hydroxymethyltransferase, Reversible | L-serine + 5,6,7,8-Tetrahydrofolate <-> Glycine + H2O + 5,10-Methylenetetrahydrofolate | cytosol | 2.1.2.1 | ERR2221210.contigs.RAST.CDS.569 | -
glycine-cleavage complex | Glycine + H+ + Lipoylprotein -> S-Aminomethyldihydrolipoylprotein + CO2 | cytosol | 1.4.4.2 | ERR2221210.contigs.RAST.CDS.454 | -
glycine cleavage complex | S-Aminomethyldihydrolipoylprotein + 5,6,7,8-Tetrahydrofolate -> Dihydrolipolprotein + 5,10-Methylenetetrahydrofolate + Ammonium | cytosol | 2.1.2.10 | ERR2221210.contigs.RAST.CDS.101 and ERR2221210.contigs.RAST.CDS.1177 | -
glycine-cleavage complex | Dihydrolipolprotein + NAD+ -> H+ + Lipoylprotein + NADH | cytosol | 1.8.1.4 | ERR2221210.contigs.RAST.CDS.1704 or (ERR2221210.contigs.RAST.CDS.454 and ERR2221210.contigs.RAST.CDS.1177) or unknown genes and ERR2221210.contigs.RAST.CDS.1177) | -
glycine C-acetyltransferase | Acetyl-CoA + Glycine <-> L-2-amino-3-oxobutanoic acid + CoA | cytosol | 2.3.1.29 | ERR2221210.contigs.RAST.CDS.125 or ERR2221210.contigs.RAST.CDS.1321 | -
Threonine Synthase | H2O + O-phosphonato-L-homoserine(2-) -> phosphate + L-threonine | cytosol | 4.2.3.1 | ERR2221210.contigs.RAST.CDS.604 | -
L-threonine dehydrogenase | NAD+ + L-threonine -> L-2-amino-3-oxobutanoic acid + H+ + NADH | cytosol | 1.1.1.103 | ERR2221210.contigs.RAST.CDS.147 | -

Genes: ERR2221210.contigs.RAST.CDS.1168, ERR2221210.contigs.RAST.CDS.1173, ERR2221210.contigs.RAST.CDS.454, ERR2221210.contigs.RAST.CDS.101, ERR2221210.contigs.RAST.CDS.1177, ERR2221210.contigs.RAST.CDS.1704, ERR2221210.contigs.RAST.CDS.569, ERR2221210.contigs.RAST.CDS.125, ERR2221210.contigs.RAST.CDS.1321, ERR2221210.contigs.RAST.CDS.1666, ERR2221210.contigs.RAST.CDS.1691, ERR2221210.contigs.RAST.CDS.1855, ERR2221210.contigs.RAST.CDS.1692, ERR2221210.contigs.RAST.CDS.1829, ERR2221210.contigs.RAST.CDS.147, ERR2221210.contigs.RAST.CDS.604

Subsystem: Glycine, serine, alanine, and threonine metabolism